BP (cumbof/muODE): L-valine biosynthesis
Organism: an organism or community that the file does not name
21 reactions and 5 genes.

- 2-Oxoglutarate + L-Leucine ⇌ L-Glutamate + 4MOP in the cytosol. L-Leucine:2-oxoglutarate aminotransferase (EC 2.6.1.42), encoded by ABXX02000003_1_161.
- 2-Oxoglutarate + L-Valine ⇌ L-Glutamate + 3-Methyl-2-oxobutanoate in the cytosol. L-Valine:2-oxoglutarate aminotransferase (EC 2.6.1.42), encoded by ABXX02000003_1_161.
- 2-Oxoglutarate + L-Isoleucine ⇌ L-Glutamate + 3MOP in the cytosol. L-Isoleucine:2-oxoglutarate aminotransferase (EC 2.6.1.42), encoded by ABXX02000003_1_161.
- NADP + (2R)-2,3-dihydroxy-3-methylbutanoate ⇌ H+ + NADPH + (2S)-2-hydroxy-2-methyl-3-oxobutanoate in the cytosol. (R)-2,3-Dihydroxy-3-methylbutanoate:NADP+ oxidoreductase (isomerizing) (EC 1.1.1.86), encoded by ABXX02000004_1_92 or ABXX02000004_1_93.
- TPP + (2S)-2-hydroxy-2-methyl-3-oxobutanoate ⇌ Pyruvate + 2-Hydroxyethyl-ThPP in the cytosol. (S)-2-Acetolactate pyruvate-lyase (carboxylating) (EC 2.2.1.6), encoded by ABXX02000001_1_394.
- 2 Pyruvate + H+ → CO2 + ALCTT in the cytosol. pyruvate:pyruvate acetaldehydetransferase (decarboxylating) (EC 2.2.1.6), encoded by ABXX02000001_1_394.
- ALCTT + TPP ⇌ Pyruvate + 2-Hydroxyethyl-ThPP in the cytosol. 2-Acetolactate pyruvate-lyase (carboxylating) (EC 2.2.1.6), encoded by ABXX02000001_1_394.
- Pyruvate + H+ + TPP → CO2 + 2-Hydroxyethyl-ThPP in the cytosol. pyruvate:thiamin diphosphate acetaldehydetransferase (decarboxylating) (EC 2.2.1.6), encoded by ABXX02000001_1_394.
- 2-Hydroxyethyl-ThPP + 2-Oxobutyrate ⇌ TPP + 2-Aceto-2-hydroxybutanoate in the cytosol. (S)-2-Aceto-2-hydroxybutanoate pyruvate-lyase (carboxylating) (EC 2.2.1.6), encoded by ABXX02000001_1_394.
- 2-Aceto-2-hydroxybutanoate ⇌ (R)-3-Hydroxy-3-methyl-2-oxopentanoate in the cytosol. (S)-2-Aceto-2-hydroxybutanoate:NADP+ oxidoreductase (isomerizing) (EC 1.1.1.86), encoded by ABXX02000004_1_92 or ABXX02000004_1_93.
- NADP + 2,3-Dihydroxy-3-methylvalerate ⇌ H+ + NADPH + (R)-3-Hydroxy-3-methyl-2-oxopentanoate in the cytosol. (R)-2,3-Dihydroxy-3-methylpentanoate:NADP+ oxidoreductase (isomerizing) (EC 1.1.1.86), encoded by ABXX02000004_1_92 or ABXX02000004_1_93.
- H+ + NADPH + 2-Aceto-2-hydroxybutanoate ⇌ NADP + 2,3-Dihydroxy-3-methylvalerate in the cytosol. ketol-acid reductoisomerase (2-Acetolactate) (EC 1.1.1.86), encoded by ABXX02000004_1_92 or ABXX02000004_1_93.
- 2,3-Dihydroxy-3-methylvalerate → H2O + 3MOP in the cytosol. (R)-2,3-Dihydroxy-3-methylpentanoate hydro-lyase (EC 4.2.1.9), encoded by ABXX02000001_1_27.
- 2,3-Dihydroxy-3-methylvalerate → H2O + (R)-2-Oxo-3-methylpentanoate in the cytosol. dihydroxy-acid dehydratase (2,3-dihydroxy-3-methylpentanoate) (EC 4.2.1.9), encoded by ABXX02000001_1_27.
- Pyruvate + H+ + 2-Oxobutyrate → CO2 + 2-Aceto-2-hydroxybutanoate in the cytosol. pyruvate:2-oxobutanoate acetaldehydetransferase (decarboxylating) (EC 2.2.1.6), encoded by ABXX02000001_1_394.
- 2 Pyruvate + H+ → CO2 + (2S)-2-hydroxy-2-methyl-3-oxobutanoate in the cytosol. pyruvate:pyruvate acetaldehydetransferase (decarboxylating) (EC 2.2.1.6), encoded by ABXX02000001_1_394.
- (2S)-2-hydroxy-2-methyl-3-oxobutanoate ⇌ 2-Oxo-3-hydroxyisovalerate in the cytosol. (S)-2-Acetolactate methylmutase (EC 1.1.1.86), encoded by ABXX02000004_1_92 or ABXX02000004_1_93.
- NADP + 2,3-Dihydroxy-isovalerate ⇌ H+ + NADPH + 2-Oxo-3-hydroxyisovalerate in the cytosol. (R)-2,3-Dihydroxy-3-methylbutanoate:NADP+ oxidoreductase (isomerizing) (EC 1.1.1.86), encoded by ABXX02000004_1_92 or ABXX02000004_1_93.
- ALCTT + H+ + NADPH → NADP + 2,3-Dihydroxy-isovalerate in the cytosol. 2,3-Dihydroxy-3-methylbutanoate:NADP+ oxidoreductase (isomerizing) (EC 1.1.1.86), encoded by ABXX02000004_1_92 or ABXX02000004_1_93.
- 2,3-Dihydroxy-isovalerate → H2O + 3-Methyl-2-oxobutanoate in the cytosol. 2,3-Dihydroxy-3-methylbutanoate hydro-lyase (EC 4.2.1.9), encoded by ABXX02000001_1_27.
- (2R)-2,3-dihydroxy-3-methylbutanoate → H2O + 3-Methyl-2-oxobutanoate in the cytosol. (R)-2,3-Dihydroxy-3-methylbutanoate hydro-lyase (EC 4.2.1.9), encoded by ABXX02000001_1_27.